A KEGG organism pathway
Organism: Salmonella enterica subsp. enterica serovar Paratyphi A AKU12601 (Prokaryotes > Bacteria > Enterobacteria > Salmonella)
Genes are placed on KEGG's reference pathway by orthology. The organism may not use every step.

Reaction sequence 1:
Step 1: L-Aspartate => Iminoaspartate. L-Aspartate + Oxygen <=> Iminoaspartate + Hydrogen peroxide (R00481, EC 1.4.3.16). Catalysed by L-aspartate oxidase: SSPA0262.
Step 2: Iminoaspartate => Quinolinate. Quinolinate + 2 H2O + Orthophosphate <=> Iminoaspartate + Glycerone phosphate (R04292, EC 2.5.1.72). Catalysed by quinolinate synthase: SSPA1854.
Step 3: Quinolinate => Nicotinate D-ribonucleotide. Nicotinate D-ribonucleotide + Diphosphate + CO2 <=> Quinolinate + 5-Phospho-alpha-D-ribose 1-diphosphate (R03348, EC 2.4.2.19). Catalysed by nicotinate-nucleotide pyrophosphorylase (carboxylating): SSPA0145.
Step 4: Nicotinate D-ribonucleotide <=> Deamino-NAD+. ATP + Nicotinate D-ribonucleotide <=> Diphosphate + Deamino-NAD+ (R03005, EC 2.7.7.1, 2.7.7.18). Catalysed by nicotinate-nucleotide adenylyltransferase: SSPA1941; HTH-type transcriptional regulator, transcriptional repressor of NAD biosynthesis genes: SSPA4075.
Step 5: Deamino-NAD+ => NAD+. ATP + Deamino-NAD+ + Ammonia <=> AMP + Diphosphate + NAD+ (R00189, EC 6.3.1.5). Catalysed by NAD+ synthase: SSPA1425.

Further reactions:
Succinate semialdehyde => Succinate. Succinate semialdehyde + NAD+ + H2O <=> Succinate + NADH + H+ (R00713, EC 1.2.1.16, 1.2.1.24). Catalysed by succinate-semialdehyde dehydrogenase / glutarate-semialdehyde dehydrogenase: SSPA2469, SSPA4030; succinate-semialdehyde dehydrogenase: SSPA1236.
Succinate semialdehyde => Succinate. Succinate semialdehyde + NADP+ + H2O <=> Succinate + NADPH + H+ (R00714, EC 1.2.1.16, 1.2.1.79). Catalysed by succinate-semialdehyde dehydrogenase / glutarate-semialdehyde dehydrogenase: SSPA2469, SSPA4030; succinate-semialdehyde dehydrogenase: SSPA1236.
Nicotinate D-ribonucleotide <=> Nicotinate. Nicotinate D-ribonucleotide + Diphosphate + ADP + Orthophosphate <=> Nicotinate + 5-Phospho-alpha-D-ribose 1-diphosphate + ATP + H2O + H+ (R01724, EC 6.3.4.21). Catalysed by nicotinate phosphoribosyltransferase: SSPA1667.
Nicotinate D-ribonucleotide => Nicotinate D-ribonucleoside. Nicotinate D-ribonucleotide + H2O <=> Nicotinate D-ribonucleoside + Orthophosphate (R03346, EC 3.1.3.5). Catalysed by 5'-nucleotidase: SSPA1921; 5'/3'-nucleotidase: SSPA2595; 5'-nucleotidase / UDP-sugar diphosphatase: SSPA2071.
Nicotinate D-ribonucleoside <=> Nicotinate. Nicotinate D-ribonucleoside + Orthophosphate <=> Nicotinate + alpha-D-Ribose 1-phosphate + H+ (R02295, EC 2.4.2.1). Catalysed by purine-nucleoside phosphorylase: SSPA4069.
Deamino-NAD+ => Nicotinate D-ribonucleotide. Deamino-NAD+ + H2O <=> AMP + Nicotinate D-ribonucleotide (R03004, EC 3.6.1.22, 3.6.1.9). Catalysed by NAD+ diphosphatase: SSPA3718; nucleoside triphosphate diphosphatase: SSPA2618.
Nicotinamide => Nicotinate. Nicotinamide + H2O <=> Nicotinate + Ammonia (R01268, EC 3.5.1.19). Catalysed by nicotinamidase/pyrazinamidase: SSPA1442.
NAD+ => Nicotinamide D-ribonucleotide. NAD+ + H2O <=> AMP + Nicotinamide D-ribonucleotide (R00103, EC 3.6.1.22, 3.6.1.9). Catalysed by NAD+ diphosphatase: SSPA3718; nucleoside triphosphate diphosphatase: SSPA2618.
Nicotinamide D-ribonucleotide <=> NAD+. ATP + Nicotinamide D-ribonucleotide <=> Diphosphate + NAD+ (R00137, EC 2.7.7.1, 2.7.7.18). Catalysed by nicotinate-nucleotide adenylyltransferase: SSPA1941; HTH-type transcriptional regulator, transcriptional repressor of NAD biosynthesis genes: SSPA4075.
NAD+ => NADP+. ATP + NAD+ <=> ADP + NADP+ (R00104, EC 2.7.1.23). Catalysed by NAD+ kinase: SSPA2367.
NAD+ <=> NADP+. NADPH + NAD+ <=> NADP+ + NADH (R00112, EC 1.6.1.1). Catalysed by NAD(P) transhydrogenase: SSPA3689.
NAD+ => Nicotinamide. NAD+ + Histone N6-acetyl-L-lysine + H2O <=> Nicotinamide + Histone-L-lysine + O-Acetyl-ADP-ribose + H+ (R10633, EC 2.3.1.286). Catalysed by NAD-dependent protein deacetylase/lipoamidase: SSPA1514.
NAD+ => Nicotinamide. NAD+ + Protein N6-acetyl-L-lysine + H2O <=> Nicotinamide + Protein lysine + O-Acetyl-ADP-ribose + H+ (R10634, EC 2.3.1.286). Catalysed by NAD-dependent protein deacetylase/lipoamidase: SSPA1514.
NAD+ <=> NADP+. NADPH + NAD+ + H+ <=> NADP+ + NADH + H+ (R13176, EC 7.1.1.1). Catalysed by proton-translocating NAD(P)+ transhydrogenase subunit alpha: SSPA1278; proton-translocating NAD(P)+ transhydrogenase subunit beta: SSPA1277.
Nicotinamide D-ribonucleotide => Nicotinate D-ribonucleotide. Nicotinamide D-ribonucleotide + H2O <=> Nicotinate D-ribonucleotide + Ammonia (R02322, EC 3.5.1.42). Catalysed by nicotinamide-nucleotide amidase: SSPA2502.
Nicotinamide D-ribonucleotide => Nicotinamide-beta-riboside. Nicotinamide D-ribonucleotide + H2O <=> Nicotinamide-beta-riboside + Orthophosphate (R02323, EC 3.1.3.5). Catalysed by 5'-nucleotidase: SSPA1921; 5'/3'-nucleotidase: SSPA2595; 5'-nucleotidase / UDP-sugar diphosphatase: SSPA2071.
Nicotinamide-beta-riboside <=> Nicotinamide. Nicotinamide-beta-riboside + Orthophosphate <=> Nicotinamide + alpha-D-Ribose 1-phosphate (R02294, EC 2.4.2.1). Catalysed by purine-nucleoside phosphorylase: SSPA4069.
Nicotinamide-beta-riboside => Nicotinamide D-ribonucleotide. ATP + Nicotinamide-beta-riboside <=> ADP + Nicotinamide D-ribonucleotide (R02324, EC 2.7.1.22). Catalysed by HTH-type transcriptional regulator, transcriptional repressor of NAD biosynthesis genes: SSPA4075.

Compounds on the reference map, across all species:
NAD+; NADP+; Pyruvate; Succinate; L-Aspartate; Glycerone phosphate; Fumarate; Nicotinamide; Propanoate; Succinate semialdehyde; Nicotinate; 4-Aminobutanoate; Nicotinamide D-ribonucleotide; Nicotine; Deamino-NAD+; 2,3-Dimethylmaleate; 6-Hydroxynicotinate; (S)-6-Hydroxynicotine; 2,5-Dihydroxypyridine; Nicotinate D-ribonucleotide; 6-Hydroxypseudooxynicotine; Maleic acid; Maleamate; Methylitaconate; 1-Methylnicotinamide; 2-Methyleneglutarate; (R)-6-Hydroxynicotine; 2,6-Dihydroxypyridine; Nicotinamide-beta-riboside; 2,3,6-Trihydroxypyridine; (2R,3S)-2,3-Dimethylmalate; Quinolinate; 6-Oxo-1,4,5,6-tetrahydronicotinate; Nicotinurate; Iminoaspartate; Nicotinate D-ribonucleoside; N1-Methyl-2-pyridone-5-carboxamide; N1-Methyl-4-pyridone-5-carboxamide; 1-Methylpyrrolinium; 2,6-Dihydroxynicotinate; 2,6-Dihydroxypseudooxynicotine; 4-Methylaminobutyrate; 2,6-Dihydroxy-N-methylmyosmine; Blue pigment; 2-Formylglutarate; (R)-Nicotine; (S)-2-(Hydroxymethyl)glutarate; N-Formylmaleamic acid; 4-Oxo-1-(3-pyridyl)-1-butanone; 3-Succinoylpyridine; 6-Hydroxy-3-succinoylpyridine; Pseudooxynicotine; 3,3'-Bipyridine-2,2',5,5',6,6'-hexol; 5-(N-Methyl-4,5-dihydro-1H-pyrrol-2-yl)pyridin-2-ol; N-Methylmyosmine

Name of this pathway: Nicotinate and nicotinamide metabolism - Salmonella enterica subsp. enterica serovar Paratyphi A AKU12601
KEGG pathway sek00760
Class: Metabolism > Metabolism of cofactors and vitamins

Modules complete in this genome:
NAD biosynthesis, aspartate => quinolinate => NAD (M00115)

Related pathways:
Citrate cycle (TCA cycle); Alanine, aspartate and glutamate metabolism; Tryptophan metabolism; Pyruvate metabolism; C5-Branched dibasic acid metabolism
